A KEGG organism pathway
Organism: Pseudomonas putida BIRD-1 (Prokaryotes > Bacteria > other Gammaproteobacteria > Pseudomonas)
Projected from a reference pathway through KEGG orthologs, so not all of it need apply to this organism.

Interactions and regulation (reference wiring, genes placed by orthology):
  Key: -> activation, -| inhibition, => induced expression, =| repressed expression, --- binding, -+- dissociation, ..> indirect effect, -/- lost interaction, ... state change.
  oprD/PPUBIRD1_5044 [oprD] -> beta-Lactam antibiotics
  beta-Lactam antibiotics -> PPUBIRD1_4207 [ampG] (indirect effect)
  PPUBIRD1_4207 [ampG] -> nagZ (indirect effect)
  ampC -| beta-Lactam antibiotics

Genes:
  oprD (PPUBIRD1_1242): OprD [K18093; EC 3.4.21.-]
  PPUBIRD1_5044: Porin, putative [K18093; EC 3.4.21.-]
  PPUBIRD1_4207: AmpG-related permease [K08218]
  nagZ (PPUBIRD1_3509): NagZ [K01207; EC 3.2.1.52]
  ampC (PPUBIRD1_2858): AmpC [K01467; EC 3.5.2.6]

This pathway is beta-Lactam resistance - Pseudomonas putida BIRD-1.
KEGG pathway ppb01501
Class: Human Diseases > Drug resistance: antimicrobial

The beta-lactam antibiotics are the most widely used group of antibiotics, which exert their effect by interfering with the structural crosslinking of peptidoglycans in bacterial cell walls. Over the past decades, a rapid increase in the number of beta-lactam-resistant clinical isolates is observed. Bacterial resistance to beta-lactam antibiotics can be achieved by any of the following strategies: producing inactivating enzymes called beta-lactamases, altering the beta-lactam targets of penicillin-binding proteins (PBPs), reducing transport of beta-lactams into the periplasmic space via changes in porins, and using the mechanisms for exclusion of beta-lactams by way of efflux pumps. Resistance may result from intrinsic properties of organisms, through gene mutations, and through plasmid- and transposon-specified genes.
